Lipopolysaccharide biosynthesis in Streptococcus mutans 4VF1
Subsystem of AGORA2 Streptococcus mutans 4VF1, a genome-scale metabolic model of Streptococcus mutans 4VF1, version 2.01. It holds 3 reactions and 4 genes.

- glucosyl-galactosyl-glucosyl-inner core oligosaccharide lipid A + UDPglucose -> glucosyl-glucosyl-galactosyl-glucosyl-inner core oligosaccharide lipid A + H+ + UDP in the cytosol. glucosyltransferase III (LPS core synthesis) (EC 2.4.1.-), encoded by SMU36_RS01180.
- CTP + 3-Deoxy-D-manno-2-octulosonate -> CMP-3-deoxy-D-manno-octulosonate + Diphosphate in the cytosol. 3-deoxy-manno-octulosonate cytidylyltransferase (EC 2.7.7.38), encoded by WP_002268131.1 or SMU36_RS00505.
- dTDP-4-dehydro-6-deoxy-L-mannose(2-) + H+ + NADPH <-> dTDP-L-rhamnose + NADP+ in the cytosol. dTDP-4-dehydrorhamnose reductase, reversible (EC 1.1.1.133), encoded by SMU36_RS04560 or SMU36_RS04560.